. (ModelSEED/MicrobiomeNotebooks): Exchange and demand reactions
Organism: Segatella buccae D17
69 reactions.

Boundary reactions, extracellular, both ways: Deoxycytidine; Enterobactin; Thymidine; Phosphate; Formate; Zn2+; Phosphonate; H2; L-Cysteine; n-Butanol; Dulcose; fe3; Fe-enterochlin; L-Tryptophan; H+; L-Aspartate; Hg2+; D-Lactate; Deoxyadenosine; Methanol; Calomide; Deoxyguanosine; H2S2O3; D-Galacturonate; Cu2+; Cl-; Xylose; Acetate; L-Rhamnose; Fumarate; CO2; Sulfate; L-Histidine; Pyruvate; H2S; Glucuronate; Na+; Acetaldehyde; L-Leucine; Ornithine; Succinate; O2; L-Lysine; Cytidine; H2O; Sulfite; Folate; Pb; L-Tyrosine; Deoxyuridine; K+; Inosine; Cbl; Cd2+; Uridine; Adenosine; Guanosine; Vitamin B12; NH3; chromate; L-Methionine; Adenine; L-Phenylalanine; Deoxyinosine; Tetrathionate; L-Malate; L-Arginine.

Boundary reactions, cytosol, leaves the system: Biomass; glycogen(n-1).